Pathway: Biosynthesis of secondary metabolites - Acinetobacter oleivorans (part 3 of 3)
KEGG pathway acd01110
Organism: Acinetobacter oleivorans (Prokaryotes > Bacteria > other Gammaproteobacteria > Acinetobacter)
Genes are placed on KEGG's reference pathway by orthology. The organism may not use every step.

## Further reactions
  Phosphatidylethanolamine <=> 1,2-Diacyl-sn-glycerol. Phosphatidylethanolamine + H2O <=> 1,2-Diacyl-sn-glycerol + Ethanolamine phosphate (R02052, EC 3.1.4.3). Catalysed by phospholipase C: AOLE_06960, AOLE_19185.
  ADP <=> ATP. ATP + NDP <=> ADP + Nucleoside triphosphate (R00331, EC 2.7.4.6). Catalysed by nucleoside-diphosphate kinase: ndk (AOLE_16935).
  L-Glutamate 5-semialdehyde <=> L-Glutamyl 5-phosphate. L-Glutamate 5-semialdehyde + Orthophosphate + NADP+ <=> L-Glutamyl 5-phosphate + NADPH + H+ (R03313, EC 1.2.1.41). Catalysed by glutamate-5-semialdehyde dehydrogenase: proA (AOLE_16975).
  N-Acetyl-L-glutamate 5-semialdehyde <=> N-Acetyl-L-glutamate 5-phosphate. N-Acetyl-L-glutamate 5-semialdehyde + Orthophosphate + NADP+ <=> N-Acetyl-L-glutamate 5-phosphate + NADPH + H+ (R03443, EC 1.2.1.38). Catalysed by N-acetyl-gamma-glutamyl-phosphate reductase: argC (AOLE_08265).
  N-Methylputrescine <=> 1-Methylpyrrolinium. N-Methylputrescine + Oxygen + H+ <=> 1-Methylpyrrolinium + Hydrogen peroxide + Ammonia (R04027, EC 1.4.3.21). Catalysed by primary-amine oxidase: tynA.
  sn-Glycerol 3-phosphate <=> Glycerone phosphate. sn-Glycerol 3-phosphate + NAD+ <=> Glycerone phosphate + NADH + H+ (R00842, EC 1.1.1.94). Catalysed by glycerol-3-phosphate dehydrogenase (NAD(P)+): gpsA (AOLE_05765).
  sn-Glycerol 3-phosphate <=> Glycerone phosphate. sn-Glycerol 3-phosphate + NADP+ <=> Glycerone phosphate + NADPH + H+ (R00844, EC 1.1.1.94). Catalysed by glycerol-3-phosphate dehydrogenase (NAD(P)+): gpsA.
  sn-Glycerol 3-phosphate <=> Glycerone phosphate. sn-Glycerol 3-phosphate + FAD <=> Glycerone phosphate + FADH2 (R00848, EC 1.1.5.3). Catalysed by glycerol-3-phosphate dehydrogenase: glpD (AOLE_03885).
  D-Ribulose 5-phosphate <=> D-Xylulose 5-phosphate (R01529, EC 5.1.3.1). Catalysed by ribulose-phosphate 3-epimerase: AOLE_16230.
  2-Polyprenyl-6-methoxyphenol <=> 2-Polyprenyl-6-methoxy-1,4-benzoquinone. 2-Polyprenyl-6-methoxyphenol + Oxygen <=> 2-Polyprenyl-6-methoxy-1,4-benzoquinone + H2O (R08773, EC 1.14.13.-). Catalysed by 2-octaprenyl-6-methoxyphenol hydroxylase: AOLE_14140.
  2-Polyprenyl-6-methoxy-1,4-benzoquinone <=> 2-Polyprenyl-3-methyl-6-methoxy-1,4-benzoquinone. 2-Polyprenyl-6-methoxy-1,4-benzoquinone + S-Adenosyl-L-methionine <=> 2-Polyprenyl-3-methyl-6-methoxy-1,4-benzoquinone + S-Adenosyl-L-homocysteine (R08774). Catalysed by demethylmenaquinone methyltransferase / 2-methoxy-6-polyprenyl-1,4-benzoquinol methylase: AOLE_17670.
  2-Polyprenyl-3-methyl-6-methoxy-1,4-benzoquinone <=> 2-Polyprenyl-3-methyl-5-hydroxy-6-methoxy-1,4-benzoquinone. 2-Polyprenyl-3-methyl-6-methoxy-1,4-benzoquinone + Reduced acceptor + Oxygen <=> 2-Polyprenyl-3-methyl-5-hydroxy-6-methoxy-1,4-benzoquinone + Acceptor + H2O (R08775, EC 1.14.13.-). Catalysed by 3-demethoxyubiquinol 3-hydroxylase: AOLE_06480.
  D-Fructose 1,6-bisphosphate <=> Glycerone phosphate + D-Glyceraldehyde 3-phosphate (R01068, EC 4.1.2.13). Catalysed by fructose-bisphosphate aldolase, class II: AOLE_10915.
  D-Glyceraldehyde 3-phosphate <=> Glycerone phosphate (R01015, EC 5.3.1.1). Catalysed by triosephosphate isomerase (TIM): tpiA (AOLE_17775).
  D-Glyceraldehyde 3-phosphate <=> 3-Phospho-D-glyceroyl phosphate. D-Glyceraldehyde 3-phosphate + Orthophosphate + NAD+ <=> 3-Phospho-D-glyceroyl phosphate + NADH + H+ (R01061, EC 1.2.1.12). Catalysed by glyceraldehyde 3-phosphate dehydrogenase (phosphorylating): AOLE_04650, AOLE_13555.
  D-Glyceraldehyde 3-phosphate + D-Fructose 6-phosphate <=> D-Erythrose 4-phosphate + D-Xylulose 5-phosphate. D-Fructose 6-phosphate + D-Glyceraldehyde 3-phosphate <=> D-Erythrose 4-phosphate + D-Xylulose 5-phosphate (R01067, EC 2.2.1.1). Catalysed by transketolase: AOLE_11045, AOLE_14490, AOLE_14495.
  D-Glyceraldehyde 3-phosphate + Sedoheptulose 7-phosphate <=> D-Xylulose 5-phosphate + D-Ribose 5-phosphate. Sedoheptulose 7-phosphate + D-Glyceraldehyde 3-phosphate <=> D-Ribose 5-phosphate + D-Xylulose 5-phosphate (R01641, EC 2.2.1.1). Catalysed by transketolase: AOLE_11045, AOLE_14490, AOLE_14495.
  D-Ribose 5-phosphate <=> 5-Phospho-alpha-D-ribose 1-diphosphate. ATP + D-Ribose 5-phosphate <=> AMP + 5-Phospho-alpha-D-ribose 1-diphosphate (R01049, EC 2.7.6.1). Catalysed by ribose-phosphate pyrophosphokinase: AOLE_09235, AOLE_15520.
  D-Ribose 5-phosphate <=> D-Ribulose 5-phosphate (R01056, EC 5.3.1.6). Catalysed by ribose 5-phosphate isomerase A: AOLE_08250.
  D-Glyceraldehyde 3-phosphate + Sedoheptulose 7-phosphate <=> D-Erythrose 4-phosphate + D-Fructose 6-phosphate. Sedoheptulose 7-phosphate + D-Glyceraldehyde 3-phosphate <=> D-Erythrose 4-phosphate + D-Fructose 6-phosphate (R08575, EC 2.2.1.2). Catalysed by transaldolase: AOLE_06900.
  D-Fructose 6-phosphate <=> D-Fructose 1,6-bisphosphate. D-Fructose 1,6-bisphosphate + H2O <=> D-Fructose 6-phosphate + Orthophosphate (R00762, EC 3.1.3.11). Catalysed by fructose-1,6-bisphosphatase I: AOLE_04340.
  2-Oxoadipate <=> Glutaryl-CoA. 2-Oxoadipate + CoA + NAD+ <=> Glutaryl-CoA + CO2 + NADH + H+ (R01933, EC 1.2.1.-). Catalysed by dihydrolipoyl dehydrogenase: AOLE_02565, AOLE_03725, AOLE_10245; 2-oxoglutarate dehydrogenase E2 component (dihydrolipoamide succinyltransferase): AOLE_03720.
  Glutaryl-CoA <=> Crotonoyl-CoA. Glutaryl-CoA + Electron-transferring flavoprotein <=> Crotonoyl-CoA + Reduced electron-transferring flavoprotein + CO2 (R02488, EC 1.3.8.6). Catalysed by glutaryl-CoA dehydrogenase: AOLE_16165.
  Indole <=> L-Tryptophan. L-Serine + Indole <=> L-Tryptophan + H2O (R00674, EC 4.2.1.20). Catalysed by tryptophan synthase alpha chain: trpA; tryptophan synthase beta chain: AOLE_02860, AOLE_10300.
  Shikimate <=> 3-Dehydroshikimate. Shikimate + PQQ <=> 3-Dehydroshikimate + PQQH2 (R02415, EC 1.1.5.8). Catalysed by quinate dehydrogenase (quinone): AOLE_08450.
  Urea <=> Urea-1-carboxylate. ATP + Urea + HCO3- <=> ADP + Orthophosphate + Urea-1-carboxylate (R00774, EC 6.3.4.6). Catalysed by urea/guanidine carboxylase: AOLE_12400.
  Urea-1-carboxylate <=> CO2. Urea-1-carboxylate + H2O <=> 2 CO2 + 2 Ammonia (R00005, EC 3.5.1.54). Catalysed by allophanate hydrolase: AOLE_12375.
  Propanoyl-CoA <=> (S)-Methylmalonyl-CoA. ATP + Propanoyl-CoA + HCO3- <=> ADP + Orthophosphate + (S)-Methylmalonyl-CoA (R01859, EC 6.4.1.3). Catalysed by acetyl-CoA/propionyl-CoA/long-chain acyl-CoA carboxylase, biotin carboxylase, biotin carboxyl carrier protein: AOLE_12485.
  Prephenate <=> 3-(4-Hydroxyphenyl)pyruvate. Prephenate + NAD+ <=> 3-(4-Hydroxyphenyl)pyruvate + CO2 + NADH + H+ (R01728, EC 1.3.1.12). Catalysed by cyclohexadieny/prephenate dehydrogenase / 3-phosphoshikimate 1-carboxyvinyltransferase: AOLE_05655.
  Isocitrate <=> Oxalosuccinate. Isocitrate + NADP+ <=> Oxalosuccinate + NADPH + H+ (R01899, EC 1.1.1.42). Catalysed by isocitrate dehydrogenase: AOLE_04755, AOLE_04765.
  Oxalosuccinate <=> 2-Oxoglutarate. Oxalosuccinate <=> 2-Oxoglutarate + CO2 (R00268, EC 1.1.1.42). Catalysed by isocitrate dehydrogenase: AOLE_04755, AOLE_04765.
  (S)-Malate <=> Oxaloacetate. (S)-Malate + Quinone <=> Oxaloacetate + Hydroquinone (R00361, EC 1.1.5.4). Catalysed by malate dehydrogenase (quinone): AOLE_14730.
  (S)-Malate <=> Fumarate. (S)-Malate <=> Fumarate + H2O (R01082, EC 4.2.1.2). Catalysed by fumarate hydratase, class I: AOLE_17010; fumarate hydratase, class II: fumC (AOLE_07235).
  D-Glucose 1-phosphate <=> alpha-D-Glucose 6-phosphate (R00959, EC 5.4.2.2). Catalysed by phosphomannomutase / phosphoglucomutase: AOLE_15275.
  alpha-D-Glucose 6-phosphate <=> beta-D-Glucose 6-phosphate (R02739, EC 5.3.1.9). Catalysed by glucose-6-phosphate isomerase: pgi (AOLE_19060).
  D-Glucono-1,5-lactone 6-phosphate <=> 6-Phospho-D-gluconate. D-Glucono-1,5-lactone 6-phosphate + H2O <=> 6-Phospho-D-gluconate (R02035, EC 3.1.1.31). Catalysed by 6-phosphogluconolactonase: AOLE_06500.
  alpha-D-Glucose 6-phosphate <=> beta-D-Fructose 6-phosphate (R02740, EC 5.3.1.9). Catalysed by glucose-6-phosphate isomerase: pgi.
  alpha-D-Glucose 6-phosphate <=> D-Fructose 6-phosphate (R13199, EC 5.3.1.9). Catalysed by glucose-6-phosphate isomerase: pgi.
  D-Glucose 1-phosphate <=> D-Glucose 6-phosphate (R08639, EC 5.4.2.2). Catalysed by phosphomannomutase / phosphoglucomutase: AOLE_15275.
  D-Gluconic acid <=> 6-Phospho-D-gluconate. ATP + D-Gluconic acid <=> ADP + 6-Phospho-D-gluconate (R01737, EC 2.7.1.12). Catalysed by gluconokinase: AOLE_16980.
  D-Glucose <=> D-Glucono-1,5-lactone. D-Glucose + Ubiquinone <=> D-Glucono-1,5-lactone + Ubiquinol (R06620, EC 1.1.5.2). Catalysed by quinoprotein glucose dehydrogenase: AOLE_02985, AOLE_08035.
  D-Glucose 6-phosphate <=> D-Fructose 6-phosphate (R00771, EC 5.3.1.9). Catalysed by glucose-6-phosphate isomerase: pgi.
  1D-myo-Inositol 3-phosphate <=> myo-Inositol. 1D-myo-Inositol 3-phosphate + H2O <=> myo-Inositol + Orthophosphate (R01187, EC 3.1.3.25). Catalysed by myo-inositol-1(or 4)-monophosphatase: AOLE_01960.
  L-Homoserine <=> O-Succinyl-L-homoserine. Succinyl-CoA + L-Homoserine <=> CoA + O-Succinyl-L-homoserine (R01777, EC 2.3.1.46). Catalysed by homoserine O-acetyltransferase/O-succinyltransferase: metX (AOLE_17055).
  Succinate <=> Succinyl-CoA. ATP + Succinate + CoA <=> ADP + Orthophosphate + Succinyl-CoA (R00405, EC 6.2.1.5). Catalysed by succinyl-CoA synthetase alpha subunit: AOLE_03735; succinyl-CoA synthetase beta subunit: sucC (AOLE_03730).
  Succinate <=> Fumarate. Quinone + Succinate <=> Hydroquinone + Fumarate (R02164, EC 1.3.5.1). Catalysed by succinate dehydrogenase flavoprotein subunit: sdhA (AOLE_03695); succinate dehydrogenase iron-sulfur subunit: sdhB (AOLE_03700); succinate dehydrogenase cytochrome b subunit: AOLE_03685; succinate dehydrogenase membrane anchor subunit: AOLE_03690.
  Succinate <=> Succinyl-CoA. Succinyl-CoA + Acetate <=> Acetyl-CoA + Succinate (R10343, EC 2.8.3.18). Catalysed by succinyl-CoA:acetate CoA-transferase: AOLE_01295.
  L-Threonine <=> 2-Oxobutanoate. L-Threonine <=> 2-Oxobutanoate + Ammonia (R00996, EC 4.3.1.19). Catalysed by threonine dehydratase: AOLE_03245, AOLE_08245.
  beta-Citronellol <=> (R)-(+)-Citronellal. beta-Citronellol + NAD+ <=> (R)-(+)-Citronellal + NADH + H+ (R10125, EC 1.1.1.-). Catalysed by citronellol/citronellal dehydrogenase: AOLE_02430.
  Penicillin <=> 6-Aminopenicillanate. Penicillin + H2O <=> Carboxylate + 6-Aminopenicillanate (R02170, EC 3.5.1.11). Catalysed by penicillin G amidase: AOLE_08590.
  Fe-coproporphyrin III <=> Coproporphyrin III. Fe-coproporphyrin III + 2 H+ <=> Coproporphyrin III + Fe2+ (R11329, EC 4.99.1.9). Catalysed by protoporphyrin/coproporphyrin ferrochelatase: AOLE_17520.
  Aminofructose 6-phosphate <=> Iminoerythrose 4-phosphate. Aminofructose 6-phosphate + D-Ribose 5-phosphate <=> Iminoerythrose 4-phosphate + Sedoheptulose 7-phosphate (R06590, EC 2.2.1.1). Catalysed by transketolase: AOLE_11045, AOLE_14490, AOLE_14495.
  Cadaverine <=> 5-Aminopentanal. Cadaverine + H2O + Oxygen <=> 5-Aminopentanal + Ammonia + Hydrogen peroxide (R06740, EC 1.4.3.21). Catalysed by primary-amine oxidase: tynA.
  AMP <=> ADP. ATP + AMP <=> 2 ADP (R00127, EC 2.7.4.3). Catalysed by adenylate kinase: adk (AOLE_14225).
  IMP <=> 1-(5'-Phosphoribosyl)-5-formamido-4-imidazolecarboxamide. IMP + H2O <=> 1-(5'-Phosphoribosyl)-5-formamido-4-imidazolecarboxamide (R01127, EC 3.5.4.10). Catalysed by phosphoribosylaminoimidazolecarboxamide formyltransferase / IMP cyclohydrolase: purH (AOLE_06220).
  IMP <=> Xanthosine 5'-phosphate. IMP + NAD+ + H2O <=> Xanthosine 5'-phosphate + NADH + H+ (R01130, EC 1.1.1.205). Catalysed by IMP dehydrogenase: AOLE_00780.
  Xanthosine 5'-phosphate <=> Xanthine. Xanthosine 5'-phosphate + Diphosphate <=> Xanthine + 5-Phospho-alpha-D-ribose 1-diphosphate (R02142, EC 2.4.2.22, 2.4.2.8). Catalysed by hypoxanthine phosphoribosyltransferase: AOLE_19430; xanthine phosphoribosyltransferase: AOLE_02320.
  Xanthosine 5'-phosphate <=> Xanthosine. Xanthosine 5'-phosphate + H2O <=> Xanthosine + Orthophosphate (R02719, EC 3.1.3.5). Catalysed by 5'-nucleotidase: AOLE_09870; 5'/3'-nucleotidase: AOLE_04990.
  Xanthosine <=> Xanthine. Xanthosine + Orthophosphate <=> Xanthine + alpha-D-Ribose 1-phosphate (R02297, EC 2.4.2.1). Catalysed by purine/pyrimidine-nucleoside phosphorylase: AOLE_17815.
  L-Asparagine <=> L-Aspartate. L-Asparagine + H2O <=> L-Aspartate + Ammonia (R00485, EC 3.5.1.1, 3.5.1.38). Catalysed by L-asparaginase: AOLE_17305; glutamin-(asparagin-)ase: AOLE_11355.
  Sulfate <=> Adenylyl sulfate. ATP + Sulfate <=> Diphosphate + Adenylyl sulfate (R00529, EC 2.7.7.4). Catalysed by sulfate adenylyltransferase subunit 1: AOLE_14330; sulfate adenylyltransferase subunit 2: AOLE_14335.
  Ethanol <=> Acetaldehyde. Ethanol + NADP+ <=> Acetaldehyde + NADPH + H+ (R00746, EC 1.1.1.2). Catalysed by alcohol/geraniol dehydrogenase (NADP+): AOLE_00200; alcohol dehydrogenase (NADP+): AOLE_09185.
  Ethanol <=> Acetaldehyde. Ethanol + NAD+ <=> Acetaldehyde + NADH + H+ (R00754, EC 1.1.1.1). Catalysed by alcohol dehydrogenase: AOLE_03630, AOLE_06970; S-(hydroxymethyl)glutathione dehydrogenase / alcohol dehydrogenase: AOLE_09790; alcohol dehydrogenase: AOLE_06670.
  5-Phosphoribosylamine <=> 5-Phospho-alpha-D-ribose 1-diphosphate. 5-Phosphoribosylamine + Diphosphate + L-Glutamate <=> L-Glutamine + 5-Phospho-alpha-D-ribose 1-diphosphate + H2O (R01072, EC 2.4.2.14). Catalysed by amidophosphoribosyltransferase: AOLE_05795.
  L-Leucine <=> 4-Methyl-2-oxopentanoate. L-Leucine + 2-Oxoglutarate <=> 4-Methyl-2-oxopentanoate + L-Glutamate (R01090, EC 2.6.1.42). Catalysed by branched-chain amino acid aminotransferase: AOLE_02705.
  Butanoyl-CoA <=> Crotonoyl-CoA. Butanoyl-CoA + FAD <=> FADH2 + Crotonoyl-CoA (R01175, EC 1.3.8.1, 1.3.8.7). Catalysed by butyryl-CoA dehydrogenase: AOLE_18805; acyl-CoA dehydrogenase: AOLE_02410, AOLE_08485, AOLE_10545, AOLE_13760.
  alpha-D-Glucose <=> beta-D-Glucose (R01602, EC 5.1.3.3). Catalysed by aldose 1-epimerase: AOLE_14520.
  Apo-[acyl-carrier protein] <=> Acyl-carrier protein. CoA + Apo-[acyl-carrier protein] <=> Adenosine 3',5'-bisphosphate + Acyl-carrier protein (R01625, EC 2.7.8.7). Catalysed by enterobactin synthetase component D / holo-[acyl-carrier protein] synthase: AOLE_09930.
  (S)-3-Hydroxybutanoyl-CoA <=> Acetoacetyl-CoA. (S)-3-Hydroxybutanoyl-CoA + NAD+ <=> Acetoacetyl-CoA + NADH + H+ (R01975, EC 1.1.1.35). Catalysed by 3-hydroxyacyl-CoA dehydrogenase / enoyl-CoA hydratase / 3-hydroxybutyryl-CoA epimerase: AOLE_02960; 3-hydroxyacyl-CoA dehydrogenase / enoyl-CoA hydratase / 3-hydroxybutyryl-CoA epimerase / enoyl-CoA isomerase: fadB (AOLE_17905).
  N-Acetylornithine <=> N-Acetyl-L-glutamate 5-semialdehyde. N-Acetylornithine + 2-Oxoglutarate <=> N-Acetyl-L-glutamate 5-semialdehyde + L-Glutamate (R02283, EC 2.6.1.11). Catalysed by acetylornithine/N-succinyldiaminopimelate aminotransferase: AOLE_08125.
  Long-chain alcohol <=> Wax ester. Long-chain acyl-CoA + Long-chain alcohol <=> CoA + Wax ester (R13459, EC 2.3.1.75). Catalysed by wax synthase / diacylglycerol O-acyltransferase: AOLE_03325.
  (R,R)-Butane-2,3-diol <=> (R)-Acetoin. (R,R)-Butane-2,3-diol + NAD+ <=> (R)-Acetoin + NADH + H+ (R02946, EC 1.1.1.4). Catalysed by (R,R)-butanediol dehydrogenase / meso-butanediol dehydrogenase / diacetyl reductase: AOLE_10235; meso-butanediol dehydrogenase / (S,S)-butanediol dehydrogenase / diacetyl reductase: AOLE_10240.
  (S)-3-Hydroxybutanoyl-CoA <=> Crotonoyl-CoA. (S)-3-Hydroxybutanoyl-CoA <=> Crotonoyl-CoA + H2O (R03026, EC 4.2.1.150, 4.2.1.17). Catalysed by enoyl-CoA hydratase: AOLE_11925, AOLE_12910, AOLE_18800; short-chain-enoyl-CoA hydratase: AOLE_08900; 3-hydroxyacyl-CoA dehydrogenase / enoyl-CoA hydratase / 3-hydroxybutyryl-CoA epimerase: AOLE_02960; 3-hydroxyacyl-CoA dehydrogenase / enoyl-CoA hydratase / 3-hydroxybutyryl-CoA epimerase / enoyl-CoA isomerase: fadB.
  (S)-2-Methylbutanoyl-CoA <=> 2-Methylbut-2-enoyl-CoA. (S)-2-Methylbutanoyl-CoA + Acceptor <=> 2-Methylbut-2-enoyl-CoA + Reduced acceptor (R03172, EC 1.3.8.1, 1.3.8.7). Catalysed by butyryl-CoA dehydrogenase: AOLE_18805; acyl-CoA dehydrogenase: AOLE_02410, AOLE_08485, AOLE_10545, AOLE_13760.
  (S,S)-Butane-2,3-diol <=> (S)-Acetoin. (S,S)-Butane-2,3-diol + NAD+ <=> (S)-Acetoin + NADH + H+ (R03707, EC 1.1.1.76). Catalysed by meso-butanediol dehydrogenase / (S,S)-butanediol dehydrogenase / diacetyl reductase: AOLE_10240.
  5-Phosphoribosylamine <=> 5'-Phosphoribosylglycinamide. ATP + 5-Phosphoribosylamine + Glycine <=> ADP + Orthophosphate + 5'-Phosphoribosylglycinamide (R04144, EC 6.3.4.13). Catalysed by phosphoribosylamine---glycine ligase: AOLE_06215.
  5'-Phosphoribosylglycinamide <=> 5'-Phosphoribosyl-N-formylglycinamide. 10-Formyltetrahydrofolate + 5'-Phosphoribosylglycinamide <=> Tetrahydrofolate + 5'-Phosphoribosyl-N-formylglycinamide (R04325, EC 2.1.2.2). Catalysed by phosphoribosylglycinamide formyltransferase 1: AOLE_04290.
  5'-Phosphoribosyl-N-formylglycinamide <=> 2-(Formamido)-N1-(5'-phosphoribosyl)acetamidine. ATP + 5'-Phosphoribosyl-N-formylglycinamide + L-Glutamine + H2O <=> ADP + Orthophosphate + 2-(Formamido)-N1-(5'-phosphoribosyl)acetamidine + L-Glutamate (R04463, EC 6.3.5.3). Catalysed by phosphoribosylformylglycinamidine synthase: AOLE_04400.
  2-(Formamido)-N1-(5'-phosphoribosyl)acetamidine <=> Aminoimidazole ribotide. ATP + 2-(Formamido)-N1-(5'-phosphoribosyl)acetamidine <=> ADP + Orthophosphate + Aminoimidazole ribotide (R04208, EC 6.3.3.1). Catalysed by phosphoribosylformylglycinamidine cyclo-ligase: AOLE_04295.
  Aminoimidazole ribotide <=> 5-Carboxyamino-1-(5-phospho-D-ribosyl)imidazole. ATP + Aminoimidazole ribotide + HCO3- <=> ADP + Orthophosphate + 5-Carboxyamino-1-(5-phospho-D-ribosyl)imidazole (R07404, EC 6.3.4.18). Catalysed by 5-(carboxyamino)imidazole ribonucleotide synthase: AOLE_19385.
  5-Carboxyamino-1-(5-phospho-D-ribosyl)imidazole <=> 1-(5-Phospho-D-ribosyl)-5-amino-4-imidazolecarboxylate (R07405, EC 5.4.99.18). Catalysed by 5-(carboxyamino)imidazole ribonucleotide mutase: AOLE_19390.
  1-(5-Phospho-D-ribosyl)-5-amino-4-imidazolecarboxylate <=> 1-(5'-Phosphoribosyl)-5-amino-4-(N-succinocarboxamide)-imidazole. ATP + 1-(5-Phospho-D-ribosyl)-5-amino-4-imidazolecarboxylate + L-Aspartate <=> ADP + Orthophosphate + 1-(5'-Phosphoribosyl)-5-amino-4-(N-succinocarboxamide)-imidazole (R04591, EC 6.3.2.6). Catalysed by phosphoribosylaminoimidazole-succinocarboxamide synthase: AOLE_00265.
  1-(5'-Phosphoribosyl)-5-amino-4-(N-succinocarboxamide)-imidazole <=> 1-(5'-Phosphoribosyl)-5-amino-4-imidazolecarboxamide. 1-(5'-Phosphoribosyl)-5-amino-4-(N-succinocarboxamide)-imidazole <=> Fumarate + 1-(5'-Phosphoribosyl)-5-amino-4-imidazolecarboxamide (R04559, EC 4.3.2.2). Catalysed by adenylosuccinate lyase: AOLE_04950.
  1-(5'-Phosphoribosyl)-5-amino-4-imidazolecarboxamide <=> 1-(5'-Phosphoribosyl)-5-formamido-4-imidazolecarboxamide. 10-Formyltetrahydrofolate + 1-(5'-Phosphoribosyl)-5-amino-4-imidazolecarboxamide <=> Tetrahydrofolate + 1-(5'-Phosphoribosyl)-5-formamido-4-imidazolecarboxamide (R04560, EC 2.1.2.3). Catalysed by phosphoribosylaminoimidazolecarboxamide formyltransferase / IMP cyclohydrolase: purH.
  5'-Phosphoribosylglycinamide <=> 5'-Phosphoribosyl-N-formylglycinamide. Formate + ATP + 5'-Phosphoribosylglycinamide <=> ADP + Orthophosphate + 5'-Phosphoribosyl-N-formylglycinamide (R06974, EC 6.3.1.21). Catalysed by phosphoribosylglycinamide formyltransferase 2: purT (AOLE_11310).
  (2S,3S)-3-Hydroxy-2-methylbutanoyl-CoA <=> 2-Methylacetoacetyl-CoA. (2S,3S)-3-Hydroxy-2-methylbutanoyl-CoA + NAD+ <=> 2-Methylacetoacetyl-CoA + NADH + H+ (R04203, EC 1.1.1.35). Catalysed by 3-hydroxyacyl-CoA dehydrogenase / enoyl-CoA hydratase / 3-hydroxybutyryl-CoA epimerase: AOLE_02960; 3-hydroxyacyl-CoA dehydrogenase / enoyl-CoA hydratase / 3-hydroxybutyryl-CoA epimerase / enoyl-CoA isomerase: fadB.
  (2S,3S)-3-Hydroxy-2-methylbutanoyl-CoA <=> 2-Methylbut-2-enoyl-CoA. (2S,3S)-3-Hydroxy-2-methylbutanoyl-CoA <=> 2-Methylbut-2-enoyl-CoA + H2O (R04204, EC 4.2.1.17). Catalysed by enoyl-CoA hydratase: AOLE_11925, AOLE_12910, AOLE_18800; 3-hydroxyacyl-CoA dehydrogenase / enoyl-CoA hydratase / 3-hydroxybutyryl-CoA epimerase: AOLE_02960; 3-hydroxyacyl-CoA dehydrogenase / enoyl-CoA hydratase / 3-hydroxybutyryl-CoA epimerase / enoyl-CoA isomerase: fadB.
  2-Octaprenyl-6-methoxy-1,4-benzoquinone <=> 2-Octaprenyl-3-methyl-6-methoxy-1,4-benzoquinone. 2-Octaprenyl-6-methoxy-1,4-benzoquinone + S-Adenosyl-L-methionine <=> 2-Octaprenyl-3-methyl-6-methoxy-1,4-benzoquinone + S-Adenosyl-L-homocysteine (R04990). Catalysed by demethylmenaquinone methyltransferase / 2-methoxy-6-polyprenyl-1,4-benzoquinol methylase: AOLE_17670.
  2-Octaprenyl-3-methyl-5-hydroxy-6-methoxy-1,4-benzoquinone <=> Ubiquinone-8. 2-Octaprenyl-3-methyl-5-hydroxy-6-methoxy-1,4-benzoquinone + S-Adenosyl-L-methionine <=> Ubiquinone-8 + S-Adenosyl-L-homocysteine (R05614, EC 2.1.1.64). Catalysed by 2-polyprenyl-6-hydroxyphenyl methylase / 3-demethylubiquinone-9 3-methyltransferase: AOLE_19225.
  meso-2,3-Butanediol <=> (S)-Acetoin. meso-2,3-Butanediol + NAD+ <=> (S)-Acetoin + NADH + H+ (R10504, EC 1.1.1.-). Catalysed by (R,R)-butanediol dehydrogenase / meso-butanediol dehydrogenase / diacetyl reductase: AOLE_10235.
  meso-2,3-Butanediol <=> (R)-Acetoin. meso-2,3-Butanediol + NAD+ <=> (R)-Acetoin + NADH + H+ (R10505, EC 1.1.1.-). Catalysed by meso-butanediol dehydrogenase / (S,S)-butanediol dehydrogenase / diacetyl reductase: AOLE_10240.
  Very-long-chain acyl-CoA <=> Very-long-chain alpha-carboxyacyl-CoA. ATP + Very-long-chain acyl-CoA + HCO3- <=> ADP + Orthophosphate + Very-long-chain alpha-carboxyacyl-CoA (R13256, EC 6.4.1.-). Catalysed by acetyl-CoA/propionyl-CoA/long-chain acyl-CoA carboxylase, biotin carboxylase, biotin carboxyl carrier protein: AOLE_12485.
  UDP-glucose <=> D-Glucose 1-phosphate. UTP + D-Glucose 1-phosphate <=> Diphosphate + UDP-glucose (R00289, EC 2.7.7.9). Catalysed by UTP--glucose-1-phosphate uridylyltransferase: AOLE_19070.
  UDP-glucose <=> alpha,alpha'-Trehalose 6-phosphate. UDP-glucose + alpha-D-Glucose 6-phosphate <=> UDP + alpha,alpha'-Trehalose 6-phosphate (R02737, EC 2.4.1.15). Catalysed by trehalose 6-phosphate synthase: AOLE_15650.
  alpha,alpha'-Trehalose 6-phosphate <=> alpha,alpha-Trehalose. alpha,alpha'-Trehalose 6-phosphate + H2O <=> alpha,alpha-Trehalose + Orthophosphate (R02778, EC 3.1.3.12). Catalysed by trehalose 6-phosphate phosphatase: AOLE_15645.
  Enzyme N6-(dihydrolipoyl)lysine + NAD+ <=> Enzyme N6-(lipoyl)lysine + NADH + H+ (R07618, EC 1.8.1.4). Catalysed by dihydrolipoyl dehydrogenase: AOLE_02565, AOLE_03725, AOLE_10245.

## Other genes on the map
  AOLE_01055: pyoverdine biosynthesis protein [K22874; EC 1.14.20.9, 1.14.20.10]
  AOLE_01050: Pyoverdine biosynthesis protein [K22952; EC 4.1.99.24]

## Modules complete in this genome
  Valine/isoleucine biosynthesis, pyruvate => valine / 2-oxobutanoate => isoleucine (M00019)
  Cysteine biosynthesis, serine => cysteine (M00021)
  Shikimate pathway, phosphoenolpyruvate + erythrose-4P => chorismate (M00022)
  Tryptophan biosynthesis, chorismate => tryptophan (M00023)
  Phenylalanine biosynthesis, chorismate => phenylpyruvate => phenylalanine (M00024)
  Histidine biosynthesis, PRPP => histidine (M00026)
  Tyrosine biosynthesis, chorismate => arogenate => tyrosine (M00040)
  Glyoxylate cycle (M00012)
  Threonine biosynthesis, aspartate => homoserine => threonine (M00018)
  Heme biosynthesis, plants and bacteria, glutamate => heme (M00121)
  Leucine biosynthesis, 2-oxoisovalerate => 2-oxoisocaproate (M00432)
  Siroheme biosynthesis, glutamyl-tRNA => siroheme (M00846)
